NT5045 (franciscozorrilla/melanie_screen_GEMs): Oxidative Phosphorylation
Organism: an organism or community that the file does not name
6 reactions and 7 genes.
The model file names no subsystems; reactions are grouped by the subsystem or pathway that their identifiers have in BiGG, VMH, KEGG or MetaCyc, so a group may be only a fragment of its pathway.

reaction | equation | compartment | EC | gene rule | PMID
CA2abc: Calcium transport via ABC system | ATP [cytosol] + H2O [cytosol] + Calcium [extracellular space] -> ADP [cytosol] + Calcium [cytosol] + H+ [cytosol] + Phosphate [cytosol] | several | 3.6.3.8 | NZ_NNSR01000072_1_28 | -
CYTBD: Cytochrome oxidase bd (ubiquinol-8: 2 protons) | 2 H+ [cytosol] + 0.5 O2 [cytosol] + Ubiquinol-8 [cytosol] -> H2O [cytosol] + Ubiquinone-8 [cytosol] + 2 H+ [extracellular space] | several | - | NZ_NNSR01000046_1_50 | -
CYTBDpp_1: Cytochrome oxidase bd (plastocianine-8  2 protons) (periplasm) | 0.5 O2 + Plastoquinol -> H2O + Plastoquinone | periplasm | - | - | -
LDH_D2: D-lactate dehydrogenase | D-Lactate + Ubiquinone-8 -> Pyruvate + Ubiquinol-8 | cytosol | - | - | -
SUCDi: Succinate dehydrogenase (irreversible) | Ubiquinone-8 + Succinate -> Fumarate + Ubiquinol-8 | cytosol | - | NZ_NNSR01000069_1_72 | -
TRDR: Thioredoxin reductase (NADPH) | H+ + NADPH + Oxidized thioredoxin -> NADP+ + Reduced thioredoxin | cytosol | 1.8.1.9 | NZ_NNSR01000013_1_16 or NZ_NNSR01000069_1_73 or NZ_NNSR01000073_1_206 or NZ_NNSR01000073_1_207 | -

Genes: NZ_NNSR01000072_1_28, NZ_NNSR01000046_1_50, NZ_NNSR01000069_1_72, NZ_NNSR01000013_1_16, NZ_NNSR01000069_1_73, NZ_NNSR01000073_1_206, NZ_NNSR01000073_1_207